Cardiolipin Biosynthesis CL(18:2(9Z,12Z)/22:5(4Z,7Z,10Z,13Z,16Z)/20:5(5Z,8Z,11Z,14Z,17Z)/16:1(9Z)) (SMP0218629)

Organism: Homo sapiens
Category: Metabolite Pathway / Metabolic

Description
Cardiolipin (CL) is an important component of the inner mitochondrial membrane where it constitutes about 20% of the total lipid composition. It is essential for the optimal function of numerous enzymes that are involved in mitochondrial energy metabolism (Wikipedia). Cardiolipin biosynthesis occurs mainly in the mitochondria, but there also exists an alternative synthesis route for CDP-diacylglycerol that takes place in the endoplasmic reticulum. This second route may supplement this pathway. All membrane-localized enzymes are coloured dark green in the image. First, dihydroxyacetone phosphate (or glycerone phosphate) from glycolysis is used by the cytosolic enzyme glycerol-3-phosphate dehydrogenase [NAD(+)] to synthesize sn-glycerol 3-phosphate. Second, the mitochondrial outer membrane enzyme glycerol-3-phosphate acyltransferase esterifies an acyl-group to the sn-1 position of sn-glycerol 3-phosphate to form 1-acyl-sn-glycerol 3-phosphate (lysophosphatidic acid or LPA). Third, the enzyme 1-acyl-sn-glycerol-3-phosphate acyltransferase converts LPA into phosphatidic acid (PA or 1,2-diacyl-sn-glycerol 3-phosphate) by esterifying an acyl-group to the sn-2 position of the glycerol backbone. PA is then transferred to the inner mitochondrial membrane to continue cardiolipin synthesis. Fourth, magnesium-dependent phosphatidate cytidylyltransferase catalyzes the conversion of PA into CDP-diacylglycerol. Fifth, CDP-diacylglycerol--glycerol-3-phosphate 3-phosphatidyltransferase synthesizes phosphatidylglycerophosphate (PGP). Sixth, phosphatidylglycerophosphatase and protein-tyrosine phosphatase dephosphorylates PGP to form phosphatidylglycerol (PG). Last, cardiolipin synthase catalyzes the synthesis of cardiolipin by transferring a phosphatidyl group from a second CDP-diacylglycerol to PG. It requires a divalent metal cation cofactor.

References
PMID 16678169, PMID 21173190, PMID 22409430, PMID 16460752, PMID 24549054, PMID 7772607, PMID 14702039, PMID 17974005